Xylan Metabolism in an organism or community that the file does not name
Subsystem of YT_bin_29_pep (JianfengLiu1/Biohydrogen_GEMs_iMeta), a genome-scale metabolic model of an organism or community that the file does not name. It holds 4 reactions and 1 gene.
The model file names no subsystems; reactions are grouped by the subsystem or pathway that their identifiers have in BiGG, VMH, KEGG or MetaCyc, so a group may be only a fragment of its pathway.

- H2O + Xylan (4 backbone units, 1 glcur side chain) ⇌ D-Glucuronate + Xylotetraose in the cytosol. Alpha-glucuronidase, de-branching xylan, no gene assigned.
- 3 H2O + Xylotetraose ⇌ 4 D-Xylose in the cytosol. Exo-xylosidase, encoded by YT_bin_29_GM000221.
- 2 H2O + Xylotriose ⇌ 3 D-Xylose in the cytosol. Exo-xylosidase, encoded by YT_bin_29_GM000221.
- H2O + Xylobiose ⇌ 2 D-Xylose in the cytosol. Exo-xylosidase, encoded by YT_bin_29_GM000221.